Glycerolipid metabolism in Gardnerella vaginalis JCP8151B
Subsystem of 1261068.4 (emmamglass/bacterialvaginosis_interactions), a genome-scale metabolic model of Gardnerella vaginalis JCP8151B. It holds 4 reactions and 6 genes.
The model file names no subsystems; reactions are grouped by the subsystem or pathway that their identifiers have in BiGG, VMH, KEGG or MetaCyc, so a group may be only a fragment of its pathway.
Gene identifiers with a prefix, such as gvh:HMPREF9231_0959, appear to be sequence matches in KEGG and can belong to other species.

reaction | equation | compartment | EC | gene rule | PMID
Sn-Glycerol-3-Phosphate Phosphohydrolase | Glycerol-3-phosphate + H2O → Glycerol + Phosphate | cytosol | 3.1.3.21 | gvh:HMPREF9231_0959 or gom:D7316_01316 | -
Phosphatidylglycerol:Membrane-Derived-Oligosaccharide-D-Glucose Glycerophosphotransferase | Diglucosyl-diacylglycerol + Phosphatidylglycerol ⇌ Glycerophosphoglycoglycerolipid + 1,2-Diacyl-sn-glycerol | cytosol | 2.7.8.20 | ctet:BN906_02139 | -
UDPglucose:1,2-diacylglycerol 3-D-glucosyltransferase | 1,2-Diacyl-sn-glycerol + UDP-glucose ⇌ Glcbeta1->3acyl2Gro + UDP | cytosol | 2.4.1.157, 2.4.1.336 | gvg:HMPREF0421_20434 | -
ATP:1,2-diacylglycerol 3-phosphotransferase | ATP + 1,2-Diacyl-sn-glycerol ⇌ ADP + H+ + 1,2-diacyl-sn-glycerol 3-phosphate | cytosol | 2.7.1.107 | bdn:BBDE_0462 or apr:Apre_0330 | -

Genes: gvg:HMPREF0421_20434, bdn:BBDE_0462, apr:Apre_0330, gvh:HMPREF9231_0959, gom:D7316_01316, ctet:BN906_02139